One subsystem of target_model_Cluster01_t1pks_nrps (kaist-sbml/gem), a genome-scale metabolic model of an organism or community that the file does not name: 7 reactions and 8 genes.

reaction | equation | compartment | EC | gene rule | PMID
Dextrin 6-alpha-D-glucanohydrolase | H2O <=> oligoglycosylglucose + alpha-D-glucose | cytoplasm | - | XNR_RS04715 or XNR_RS25000 | -
sucrose alpha-glucohydrolase | Sucrose + H2O <=> beta-D-fructofuranose + alpha-D-glucose | cytoplasm | - | XNR_RS03045 or XNR_RS03070 | -
Sucrose 6-phosphate fructohydrolase | alpha-D-glucose 6-phosphate(2-) + beta-D-fructofuranose <=> H2O + sucrose 6(F)-phosphate(2-) | cytoplasm | - | XNR_RS03045 or XNR_RS03070 | -
protein-Npi-phospho-L-histidine:sugar phosphotransferase | Sucrose + Protein N(pi)-phospho-L-histidine <=> sucrose 6(F)-phosphate(2-) + a [protein]-L-histidine | cytoplasm | - | XNR_RS01520 and XNR_RS11840 | -
protein-N(pi)-phosphohistidine:maltose 6'-phosphotransferase | Protein N(pi)-phospho-L-histidine + Maltose <=> a [protein]-L-histidine + maltose 6'-phosphate(2-) | cytoplasm | - | XNR_RS01520 and XNR_RS11840 | -
rxn11965 | Trehalose + Protein N(pi)-phospho-L-histidine <=> a [protein]-L-histidine + alpha,alpha'-Trehalose 6-phosphate | cytoplasm | - | XNR_RS01520 and XNR_RS11840 | -
1,4-(1,3;1,4)-beta-D-glucan 4-glucanohydrolase | H2O <=> cellobiose + cellulose | cytoplasm | - | XNR_RS08660 or XNR_RS07040 | -

Subsystem: Starch and sucrose metabolism